One subsystem of model (SysBioChalmers/EnzymeConstrained_humanModels), a genome-scale metabolic model of Homo sapiens: 56 reactions and 17 genes.

1. HMR_0709, EC 3.1.2.2, 3.1.2.22
   H2O + palmitoyl-CoA => CoA + H+ + palmitate  (peroxisome)
   Genes: ACOT7 or ACOT2 or PPT1 or ACOT1 or PPT2 or EGFL8
   Evidence: PMID 10092594, 6151837

2. HMR_2172, EC 3.1.2.14, 3.1.2.21
   dodecanoyl-[ACP] + H2O => [ACP] + H+ + lauric acid  (cytosol)
   Genes: FASN

3. HMR_2150, EC 2.3.1.85
   [ACP] + acetyl-CoA => acetyl-[ACP] + CoA  (cytosol)
   Genes: FASN
   Evidence: PMID 11750882, 4452359, 6137188, 7567999, 7834997, 8962082

4. Acyl-[Acyl-Carrier-Protein]:Malonyl-[Acyl-Carrier-Protein] C-Acyltransferase (Decarboxylating) Fatty Acid Biosynthesis, EC 2.3.1.85
   acetyl-[ACP] + H+ + malonyl-[ACP] => [ACP] + acetoacetyl-[ACP] + CO2  (cytosol)
   Genes: FASN
   Evidence: PMID 11750882, 4452359, 6137188, 7567999, 7834997, 8962082

5. HMR_2151, EC 2.3.1.85, 2.3.1.39
   [ACP] + malonyl-CoA => CoA + malonyl-[ACP]  (cytosol)
   Genes: MCAT or FASN
   Evidence: PMID 11750882, 12882974, 4452359, 6137188, 7567999, 7834997, 8962082

6. Dodecanoyl-[Acyl-Carrier-Protein]:Malonyl-[Acyl-Carrier-Protein] C-Acyltransferase (Decarboxylating) Fatty Acid Biosynthesis, EC 2.3.1.85
   dodecanoyl-[ACP] + H+ + malonyl-[ACP] => [ACP] + 3-oxotetradecanoyl-[ACP] + CO2  (cytosol)
   Genes: FASN
   Evidence: PMID 11750882, 4452359, 6137188, 7567999, 7834997, 8962082

7. Butyryl-[Acyl-Carrier Protein]:Malonyl-[Acyl-Carrier-Protein] C-Acyltransferase (Decarboxylating) Fatty Acid Biosynthesis, EC 2.3.1.85
   butyryl-[ACP] + H+ + malonyl-[ACP] => [ACP] + 3-oxohexanoyl-[ACP] + CO2  (cytosol)
   Genes: FASN
   Evidence: PMID 11750882, 4452359, 6137188, 7567999, 7834997, 8962082

8. Hexanoyl-[Acyl-Carrier Protein]:Malonyl-[Acyl-Carrier-Protein] C-Acyltransferase (Decarboxylating) Fatty Acid Biosynthesis, EC 2.3.1.85
   H+ + hexanoyl-[ACP] + malonyl-[ACP] => [ACP] + 3-oxooctanoyl-[ACP] + CO2  (cytosol)
   Genes: FASN
   Evidence: PMID 11750882, 4452359, 6137188, 7567999, 7834997, 8962082

9. Octanoyl-[Acyl-Carrier Protein]:Malonyl-[Acyl-Carrier-Protein] C-Acyltransferase (Decarboxylating) Fatty Acid Biosynthesis, EC 2.3.1.85
   H+ + malonyl-[ACP] + octanoyl-[ACP] => [ACP] + 3-oxodecanoyl-[ACP] + CO2  (cytosol)
   Genes: FASN
   Evidence: PMID 11750882, 4452359, 6137188, 7567999, 7834997, 8962082

10. Decanoyl-[Acyl-Carrier Protein]:Malonyl-[Acyl-Carrier-Protein] C-Acyltransferase (Decarboxylating) Fatty Acid Biosynthesis, EC 2.3.1.85
   decanoyl-[ACP] + H+ + malonyl-[ACP] => [ACP] + 3-oxododecanoyl-[ACP] + CO2  (cytosol)
   Genes: FASN
   Evidence: PMID 11750882, 4452359, 6137188, 7567999, 7834997, 8962082

11. Tetradecanoyl-[Acyl-Carrier Protein]:Malonyl-[Acyl-Carrier-Protein] C-Acyltransferase (Decarboxylating) Fatty Acid Biosynthesis, EC 2.3.1.85
   H+ + malonyl-[ACP] + tetradecanoyl-[ACP] => [ACP] + 3-oxohexadecanoyl-[ACP] + CO2  (cytosol)
   Genes: FASN
   Evidence: PMID 11750882, 4452359, 6137188, 7567999, 7834997, 8962082

12. 3-Oxoacyl-Acp Synthase, Mitochondrial Polyunsaturated Fatty Acid Biosynthesis, EC 2.3.1.85
   H+ + hexadecanoyl-[ACP] + malonyl-[ACP] => [ACP] + CO2 + 3-Oxostearoyl-ACP  (cytosol)
   Genes: OXSM
   Evidence: PMID 11750882, 4452359, 6137188, 7567999, 7834997, 8962082

13. Fatty Acid Synthase Polyunsaturated Fatty Acid Biosynthesis, EC 2.3.1.85
   H+ + NADPH + 3-Oxostearoyl-ACP => NADP+ + 3-Hydroxystearoyl-ACP  (cytosol)
   Genes: FASN
   Evidence: PMID 11750882, 4452359, 6137188, 7567999, 7834997, 8962082

14. Fatty Acid Synthase Polyunsaturated Fatty Acid Biosynthesis, EC 2.3.1.85
   3-Hydroxystearoyl-ACP => H2O + (2E)-Octadecenoyl-ACP  (cytosol)
   Genes: FASN
   Evidence: PMID 7567999

15. Fatty Acid Synthase Polyunsaturated Fatty Acid Biosynthesis, EC 2.3.1.85
   H+ + NADPH + (2E)-Octadecenoyl-ACP => NADP+ + Stearoyl-ACP  (cytosol)
   Genes: FASN
   Evidence: PMID 7567999

16. HMR_2177, EC 3.1.2.14, 2.3.1.85
   H2O + tetradecanoyl-[ACP] => [ACP] + H+ + myristic acid  (cytosol)
   Genes: FASN

17. HMR_2182, EC 3.1.2.14, 2.3.1.85
   H2O + hexadecanoyl-[ACP] => [ACP] + H+ + palmitate  (cytosol)
   Genes: FASN
   Evidence: PMID 7567999

18. HMR_2248, EC 3.1.2.14, 2.3.1.85
   H2O + tridecanoyl-[ACP] => [ACP] + tridecylic acid  (cytosol)
   Genes: FASN

19. HMR_2253, EC 3.1.2.14, 2.3.1.85
   H2O + pentadecanoyl-[ACP] => [ACP] + pentadecylic acid  (cytosol)
   Genes: FASN

20. HMR_2258, EC 3.1.2.14, 2.3.1.85
   H2O + heptadecanoyl-[ACP] => [ACP] + margaric acid  (cytosol)
   Genes: FASN

21. Palmitoyl Coenzyme A Desaturase (N-C16:0CoA -> N-C16:1CoA), EC 1.14.19.1
   H+ + NADH + O2 + palmitoyl-CoA => 2 H2O + NAD+ + palmitoleoyl-CoA  (cytosol)
   Genes: SCD
   Evidence: PMID 14967823

22. RE3241, EC 2.3.1.16
   H+ + malonyl-CoA + palmitoleoyl-CoA => CO2 + CoA + 3-Oxo-Cis-9-Octadecenoyl Coenzyme A  (cytosol)
   Genes: ELOVL5 or ELOVL6 or ELOVL2
   Evidence: PMID 10970790

23. Fatty Acyl Coenzyme A Desaturase (N-C18:2CoA -> N-C18:3CoA), EC 1.14.19.1
   H+ + linolenoyl-CoA + NADH + O2 => (6Z,9Z,12Z,15Z)-octadecatetraenoyl-CoA + 2 H2O + NAD+  (cytosol)
   Genes: FADS2

24. Fatty-Acyl Coenzyme A Elongation (N-C20:4CoA), EC 2.3.1.86
   (6Z,9Z,12Z,15Z)-octadecatetraenoyl-CoA + 5 H+ + malonyl-CoA + 4 NADPH + O2 => (8Z,11Z,14Z,17Z)-eicosatetraenoyl-CoA + CO2 + CoA + 3 H2O + 4 NADP+  (cytosol)
   Genes: ELOVL5 or ELOVL6 or ELOVL2
   Evidence: PMID 11138005, 15189125

25. Fatty Acyl Coenzyme A Desaturase (N-C20:4CoA -> N-C20:5CoA), EC 1.14.19.1
   (8Z,11Z,14Z,17Z)-eicosatetraenoyl-CoA + H+ + NADH + O2 => (5Z,8Z,11Z,14Z,17Z)-eicosapentaenoyl-CoA + 2 H2O + NAD+  (cytosol)
   Genes: FADS1

26. Fatty-Acyl Coenzyme A Elongation (N-C20:5CoA), EC 2.3.1.86
   (5Z,8Z,11Z,14Z,17Z)-eicosapentaenoyl-CoA + 5 H+ + malonyl-CoA + 4 NADPH + O2 => (7Z,10Z,13Z,16Z,19Z)-docosapentaenoyl-CoA + CO2 + CoA + 3 H2O + 4 NADP+  (cytosol)
   Genes: ELOVL5 or ELOVL6 or ELOVL2
   Evidence: PMID 11138005, 15189125

27. Stearoyl Coenzyme A Desaturase (N-C18:0CoA -> N-C18:1CoA), EC 1.14.19.1
   H+ + NADH + O2 + stearoyl-CoA => 2 H2O + NAD+ + oleoyl-CoA  (cytosol)
   Genes: SCD
   Evidence: PMID 14967823

28. Fatty Acyl Coenzyme A Desaturase (N-C18:1CoA -> N-C18:2CoA), EC 1.14.99.25
   H+ + NADH + O2 + oleoyl-CoA => (6Z,9Z)-octadecadienoyl-CoA + 2 H2O + NAD+  (cytosol)
   Genes: FADS2

29. Stearoyl Coenzyme A Desaturase (N-C18:0CoA -> N-C18:1CoA), EC 1.14.19.1
   H+ + NADH + O2 + stearoyl-CoA => 2 H2O + NAD+ + 11-Octadecenoyl Coenzyme A  (cytosol)
   Genes: SCD
   Evidence: PMID 14967823

30. Fatty Acyl Coenzyme A Desaturase (N-C18:1CoA -> N-C18:2CoA), EC 1.14.19.1
   H+ + NADH + O2 + 11-Octadecenoyl Coenzyme A => (6Z,9Z)-octadecadienoyl-CoA + 2 H2O + NAD+  (cytosol)
   Genes: FADS2

31. Stearoyl Coenzyme A Desaturase (N-C18:0CoA -> N-C18:1CoA), EC 1.14.19.1
   H+ + NADH + O2 + stearoyl-CoA => (2E)-octadecenoyl-CoA + 2 H2O + NAD+  (cytosol)
   Genes: SCD
   Evidence: PMID 14967823

32. Fatty Acyl Coenzyme A Desaturase (N-C18:1CoA -> N-C18:2CoA), EC 1.14.99.25
   (2E)-octadecenoyl-CoA + H+ + NADH + O2 => (6Z,9Z)-octadecadienoyl-CoA + 2 H2O + NAD+  (cytosol)
   Genes: FADS2

33. Fatty Acyl Coenzyme A Desaturase (N-C18:2CoA -> N-C18:3CoA), EC 1.14.99.25
   H+ + linoleoyl-CoA + NADH + O2 => gamma-linolenoyl-CoA + 2 H2O + NAD+  (cytosol)
   Genes: FADS2 or FADS1

34. Fatty-Acyl Coenzyme A Elongation (N-C18:3CoA), EC 2.3.1.86
   gamma-linolenoyl-CoA + 5 H+ + malonyl-CoA + 4 NADPH + O2 => CO2 + CoA + dihomo-gamma-linolenoyl-CoA + 3 H2O + 4 NADP+  (cytosol)
   Genes: ELOVL5 or ELOVL6 or ELOVL2
   Evidence: PMID 11138005, 15189125

35. Fatty Acyl Coenzyme A Desaturase (N-C20:3CoA -> N-C20:4CoA), EC 1.14.19.1
   dihomo-gamma-linolenoyl-CoA + H+ + NADH + O2 => arachidonyl-CoA + 2 H2O + NAD+  (cytosol)
   Genes: FADS1

36. Fatty-Acyl Coenzyme A Elongation (N-C20:4CoA), EC 2.3.1.86
   arachidonyl-CoA + 5 H+ + malonyl-CoA + 4 NADPH + O2 => (7Z,10Z,13Z,16Z)-docosatetraenoyl-CoA + CO2 + CoA + 3 H2O + 4 NADP+  (cytosol)
   Genes: ELOVL5 or ELOVL6 or ELOVL2
   Evidence: PMID 11138005, 15189125

37. Fatty Acyl Coenzyme A Synthase (N-C8:0CoA), Lumped Reaction, EC 2.3.1.86
   acetyl-CoA + 9 H+ + 3 malonyl-CoA + 6 NADPH => 3 CO2 + 3 CoA + 3 H2O + 6 NADP+ + octanoyl-CoA  (cytosol)
   Genes: FASN
   Evidence: PMID 11756679, 15507492, 2669958

38. (3R)-3-Hydroxytetradecanoyl-[Acyl-Carrier-Protein]:NADP+ Oxidoreductase Fatty Acid Biosynthesis, EC 2.3.1.85
   HMA + NADP+ => 3-oxotetradecanoyl-[ACP] + NADPH  (cytosol)
   Genes: FASN
   Evidence: PMID 11750882, 4452359, 6137188, 7567999, 7834997, 8962082

39. RE0569
   H+ + malonyl-CoA + eicosanoyl-CoA => CO2 + CoA + 3-oxodocosanoyl-CoA  (extracellular)
   Genes: LOXL2
   Evidence: PMID 10479480

40. RE3241, EC 2.3.1.16
   H+ + malonyl-CoA + palmitoleoyl-CoA => CO2 + CoA + 3-Oxo-Cis-9-Octadecenoyl Coenzyme A  (endoplasmic reticulum)
   Genes: ELOVL5 or ELOVL1 or ELOVL6 or ELOVL2
   Evidence: PMID 10970790

41. RE3242, EC 4.2.1.17
   H+ + NADPH + 3-Oxo-Cis-9-Octadecenoyl Coenzyme A <=> NADP+ + 3(S)-Hydroxy-Cis-9-Octadecenoyl Coenzyme A  (endoplasmic reticulum)
   Genes: ELOVL1
   Evidence: PMID 10970790

42. RE3243, EC 4.2.1.17
   3(S)-Hydroxy-Cis-9-Octadecenoyl Coenzyme A <=> H2O + Trans,Cis-2,9-Octadecadienoyl Coenzyme A  (endoplasmic reticulum)
   Genes: ELOVL1
   Evidence: PMID 10970790, 11567032, 2114179

43. RE3244
   H+ + NADPH + Trans,Cis-2,9-Octadecadienoyl Coenzyme A <=> NADP+ + oleoyl-CoA  (endoplasmic reticulum)
   Genes: ELOVL1
   Evidence: PMID 10970790

44. RE3224
   H+ + malonyl-CoA + oleoyl-CoA => CO2 + CoA + 3-oxo-11-cis-eicosenoyl-CoA  (endoplasmic reticulum)
   Genes: ELOVL5 or ELOVL1 or ELOVL6 or ELOVL2
   Evidence: PMID 10970790

45. RE3227
   H+ + NADPH + 3-oxo-11-cis-eicosenoyl-CoA <=> NADP+ + 3(S)-hydroxy-11-cis-eicosenoyl-CoA  (endoplasmic reticulum)
   Genes: ELOVL1
   Evidence: PMID 10970790

46. RE3228
   3(S)-hydroxy-11-cis-eicosenoyl-CoA <=> H2O + trans,cis-2,11-eicosadienoyl-CoA  (endoplasmic reticulum)
   Genes: ELOVL1
   Evidence: PMID 10970790

47. RE3229
   H+ + NADPH + trans,cis-2,11-eicosadienoyl-CoA <=> (11Z)-eicosenoyl-CoA + NADP+  (endoplasmic reticulum)
   Genes: ELOVL1
   Evidence: PMID 10970790

48. RE3225
   (11Z)-eicosenoyl-CoA + H+ + malonyl-CoA => CO2 + CoA + 3-oxo-13cis-docosenoyl-CoA  (endoplasmic reticulum)
   Genes: ELOVL5 or ELOVL1 or ELOVL6 or ELOVL2
   Evidence: PMID 10970790

49. RE3230
   H+ + NADPH + 3-oxo-13cis-docosenoyl-CoA <=> NADP+ + 3(S)-hydroxy-13-cis-docosenoyl-CoA  (endoplasmic reticulum)
   Genes: ELOVL1
   Evidence: PMID 10970790

50. RE3231
   3(S)-hydroxy-13-cis-docosenoyl-CoA <=> H2O + trans,cis-2,13-docosadienoyl-CoA  (endoplasmic reticulum)
   Genes: ELOVL1
   Evidence: PMID 10970790

51. RE3232
   H+ + NADPH + trans,cis-2,13-docosadienoyl-CoA <=> (13Z)-docosenoyl-CoA + NADP+  (endoplasmic reticulum)
   Genes: ELOVL1
   Evidence: PMID 10970790

52. RE3226
   (13Z)-docosenoyl-CoA + H+ + malonyl-CoA => CO2 + CoA + 3-oxo-cis-15-tetracosaenoyl-CoA  (endoplasmic reticulum)
   Genes: ELOVL5 or ELOVL1 or ELOVL6 or ELOVL2
   Evidence: PMID 10970790

53. RE3234, EC 1.1.1.35
   H+ + NADPH + 3-oxo-cis-15-tetracosaenoyl-CoA <=> NADP+ + 3(S)-hydroxy-cis-15-tetracosaenoyl-CoA  (endoplasmic reticulum)
   Genes: ELOVL1
   Evidence: PMID 10970790

54. RE3235, EC 1.1.1.35
   3(S)-hydroxy-cis-15-tetracosaenoyl-CoA <=> H2O + trans,cis-2,15-tetracosadienoyl-CoA  (endoplasmic reticulum)
   Genes: ELOVL1
   Evidence: PMID 10970790

55. RE3236
   H+ + NADPH + trans,cis-2,15-tetracosadienoyl-CoA <=> (15Z)-tetracosenoyl-CoA + NADP+  (endoplasmic reticulum)
   Genes: ELOVL1
   Evidence: PMID 10970790

56. Desaturation of Myristic Acid to 9-Tetradecenoic Acid, EC 1.14.19.1
   H+ + myristoyl-CoA + NADH + O2 => 2 H2O + NAD+ + Tetradecenoyl Coenzyme A (N-C14:1)  (cytosol)
   Genes: FADS2

Subsystem: Fatty acid biosynthesis